KBase model GCF_000260965.1: Glycine, serine and threonine metabolism
Organism: Methylophaga frappieri
13 reactions and 15 genes.
The model file names no subsystems; reactions are grouped by the subsystem or pathway that their identifiers have in BiGG, VMH, KEGG or MetaCyc, so a group may be only a fragment of its pathway.

1. ATP:L-aspartate 4-phosphotransferase (rxn00337_c0), EC 2.7.2.4
   ATP + L-Aspartate <=> ADP + 4-Phospho-L-aspartate  (cytosol)
   Genes: Q7C_RS01065

2. L-Aspartate-4-semialdehyde:NADP+ oxidoreductase (phosphorylating) (rxn01643_c0), EC 1.2.1.11
   NADPH + H+ + 4-Phospho-L-aspartate => NADP + Phosphate + L-Aspartate4-semialdehyde  (cytosol)
   Genes: Q7C_RS12080

3. L-Homoserine:NAD+ oxidoreductase (rxn01301_c0), EC 1.1.1.3
   NAD + L-Homoserine <=> NADH + H+ + L-Aspartate4-semialdehyde  (cytosol)
   Genes: Q7C_RS06405

4. L-Homoserine:NADP+ oxidoreductase (rxn01302_c0), EC 1.1.1.3
   NADP + L-Homoserine <=> NADPH + H+ + L-Aspartate4-semialdehyde  (cytosol)
   Genes: Q7C_RS06405

5. 5,10-Methylenetetrahydrofolate:glycine hydroxymethyltransferase (rxn00692_c0), EC 2.1.2.1
   H2O + Glycine + 5-10-Methylenetetrahydrofolate <=> L-Serine + Tetrahydrofolate  (cytosol)
   Genes: Q7C_RS11690

6. L-serine hydro-lyase [adding 1-C-(indol-3-yl)glycerol 3-phosphate; L-tryptophan and glyceraldehyde-3-phosphate-forming] (rxn01964_c0), EC 4.2.1.20
   L-Serine + Indoleglycerol phosphate => H2O + L-Tryptophan + Glyceraldehyde3-phosphate  (cytosol)
   Genes: Q7C_RS12105 and Q7C_RS12100

7. glycine:oxygen oxidoreductase (deaminating) (rxn00269_c0), EC 1.4.3.19, 1.4.3.2, 1.4.3.3
   H2O + O2 + Glycine => NH3 + H2O2 + Glyoxalate  (cytosol)
   Genes: Q7C_RS00655

8. ATP:L-homoserine O-phosphotransferase (rxn01300_c0), EC 2.7.1.39
   ATP + L-Homoserine <=> ADP + H+ + O-Phospho-L-homoserine  (cytosol)
   Genes: Q7C_RS02835 and Q7C_RS10710

9. O-phospho-L-homoserine phosphate-lyase (adding water;L-threonine-forming) (rxn01069_c0), EC 4.2.3.1, 4.2.99.2
   H2O + O-Phospho-L-homoserine => Phosphate + L-Threonine  (cytosol)
   Genes: Q7C_RS06400

10. L-threonine ammonia-lyase (2-oxobutanoate-forming) (rxn00737_c0), EC 4.3.1.19
   L-Threonine => NH3 + 2-Oxobutyrate  (cytosol)
   Genes: Q7C_RS06125

11. O-phospho-L-serine phosphohydrolase (rxn00420_c0), EC 3.1.3.3
   H2O + phosphoserine => Phosphate + L-Serine  (cytosol)
   Genes: Q7C_RS08470 and Q7C_RS11835

12. 3-Phospho-D-glycerate:NAD+ 2-oxidoreductase (rxn01101_c0), EC 1.1.1.95
   NAD + 3-Phosphoglycerate <=> NADH + H+ + 3-Phosphonooxypyruvate  (cytosol)
   Genes: Q7C_RS07700

13. 3-Phosphoserine:2-oxoglutarate aminotransferase (rxn02914_c0), EC 2.6.1.52
   2-Oxoglutarate + phosphoserine <=> L-Glutamate + 3-Phosphonooxypyruvate  (cytosol)
   Genes: Q7C_RS00620

Genes: Q7C_RS01065, Q7C_RS11690, Q7C_RS00655, Q7C_RS06405, Q7C_RS12080, Q7C_RS06125, Q7C_RS02835, Q7C_RS10710, Q7C_RS08470, Q7C_RS11835, Q7C_RS06400, Q7C_RS07700, Q7C_RS12105, Q7C_RS12100, Q7C_RS00620